UDP-N-acetylmuramoyl-pentapeptide biosynthesis I (meso-diaminopimelate containing) in Streptococcus salivarius
Subsystem of Generated by homology with MetaCyc database (JunGeng/Microbiota-D3), a genome-scale metabolic model of Streptococcus salivarius. It holds 6 reactions and 7 genes.

- L-glutamate <-> D-glutamate in the system. glutamate racemase (EC 5.1.1.3), encoded by WP_002883619.1.
- ATP + UDP-N-acetyl-alpha-D-muramoyl-L-alanine + D-glutamate -> ADP + H+ + phosphate + UDP-N-acetyl-alpha-D-muramoyl-L-alanyl-D-glutamate in the system. UDP-N-acetylmuramoylalanine--D-glutamate ligase;UDP-N-acetylmuramoyl-L-alaninemdashD-glutamate ligase (EC 6.3.2.9), encoded by WP_038675729.1.
- ATP + 2 D-alanine -> ADP + D-alanyl-D-alanine + H+ + phosphate in the system. D-alanine-D-alanine ligase;D-alaninemdashD-alanine ligase;D-alanine--D-alanine ligase;D-alanine:D-alanine ligase (EC 6.3.2.4), encoded by WP_022496119.1.
- phosphoenolpyruvate + UDP-N-acetyl-alpha-D-glucosamine -> phosphate + UDP-N-acetyl-alpha-D-glucosamine-enolpyruvate in the system. UDP-N-acetylglucosamine 1-carboxyvinyltransferase;UDP-N-acetylglucosamine enolpyruvyl transferase (EC 2.5.1.7), encoded by WP_002884638.1 or WP_038675881.1.
- NADPH + H+ + UDP-N-acetyl-alpha-D-glucosamine-enolpyruvate -> NADP+ + UDP-N-acetyl-alpha-D-muramate in the system. UDP-N-acetylenolpyruvylglucosamine reductase;UDP-N-acetylenolpyruvoylglucosamine reductase (EC 1.3.1.98), encoded by WP_022496810.1.
- ATP + L-alanine + UDP-N-acetyl-alpha-D-muramate -> ADP + UDP-N-acetyl-alpha-D-muramoyl-L-alanine + H+ + phosphate in the system. UDP-N-acetylmuramatemdashL-alanine ligase;UDP-N-acetylmuramate--L-alanine ligase;UDP-N-acetylmuramoyl--L-alanine ligase (EC 6.3.2.8), encoded by WP_038675261.1.